HOP_92_Zielinski_2017_core (PhysiCelldFBA/dfba_sbml_models): Reactions with no subsystem
Organism: Homo sapiens
21 reactions and 15 genes.

1. acetyl-CoA C-acetyltransferase
   2 Acetyl-CoA ⇌ Acetoacetyl-CoA + Coenzyme A  (cytosol)
   Genes: ACAT2

2. Hydroxymethylglutaryl CoA synthase (ir)
   Acetoacetyl-CoA + Acetyl-CoA + H2O → Coenzyme A + H+ + Hydroxymethylglutaryl-CoA  (cytosol)
   Genes: HMGCS1 or HMGCS1

3. acetyl-CoA C-acetyltransferase, mitochondrial
   2 Acetyl-CoA ⇌ Acetoacetyl-CoA + Coenzyme A  (mitochondrion)
   Genes: (HADHA and HADHB) or ACAT1

4. adenylosuccinate lyase
   N6-(1,2-Dicarboxyethyl)-AMP → AMP + Fumarate  (cytosol)
   Genes: ADSL or ADSL

5. adenylosuccinate lyase
   (S)-2-[5-Amino-1-(5-phospho-D-ribosyl)imidazole-4-carboxamido]succinate → 5-Amino-1-(5-Phospho-D-ribosyl)imidazole-4-carboxamide + Fumarate  (cytosol)
   Genes: ADSL or ADSL

6. aspartate carbamoyltransferase (reversible)
   L-Aspartate + Carbamoyl phosphate ⇌ N-Carbamoyl-L-aspartate + H+ + Phosphate  (cytosol)
   Genes: CAD

7. C-14 sterol reductase
   4,4-dimethylcholesta-8,14,24-trienol + H+ + Nicotinamide adenine dinucleotide phosphate - reduced ⇌ 4,4-dimethylzymosterol + Nicotinamide adenine dinucleotide phosphate  (endoplasmic reticulum)
   Genes: TM7SF2

8. carnitine O-acetyltransferase
   Acetyl-CoA + L-Carnitine ⇌ O-Acetylcarnitine + Coenzyme A  (cytosol)

9. cytidylate kinase (CMP,CTP)
   CMP + CTP ⇌ 2 CDP  (cytosol)
   Genes: CMPK1

10. glutamate dehydrogenase (NAD) (mitochondrial)
   L-Glutamate + H2O + Nicotinamide adenine dinucleotide → 2-Oxoglutarate + H+ + Nicotinamide adenine dinucleotide - reduced + Ammonium  (mitochondrion)
   Genes: GLUD2 or GLUD1

11. Isocitrate dehydrogenase (NADP+)
   Isocitrate + Nicotinamide adenine dinucleotide phosphate ⇌ 2-Oxoglutarate + CO2 + Nicotinamide adenine dinucleotide phosphate - reduced  (mitochondrion)
   Genes: IDH2

12. carboxylic acid dissociation
   H+ + Bicarbonate ⇌ carbonic acid  (cytosol)

13. RE0344C
   H2O + Stearoyl-CoA (n-C18:0CoA) ⇌ Coenzyme A + H+ + octadecanoate (n-C18:0)  (cytosol)
   Genes: ACOT6 or ACOT1 or BAAT

14. biomass_reaction
   0.587929 L-Alanine [cytosol] + 0.38028 L-Arginine [cytosol] + 0.323313 L-Asparagine [cytosol] + 0.261396 L-Aspartate [cytosol] + 35 ATP [cytosol] + 0.000614778 cardiolipin (homo sapiens) [cytosol] + 0.0329278 CTP [cytosol] + 0.0010165 diacylglycerol (homo sapiens) [cytosol] + 0.0291149 dATP [cytosol] + 0.0195392 dCTP [cytosol] + 0.0194962 dGTP [cytosol] + 0.0290926 dTTP [cytosol] + 0.319051 L-Glutamine [cytosol] + 0.387401 L-Glutamate [cytosol] + 0.504294 Glycine [cytosol] + 0.0339559 glycogen, structure 2 (glycogenin-1,6-{7[1,4-Glc], 4[1,4-Glc]}) [cytosol] + 0.0551176 GTP [cytosol] + 35 H2O [cytosol] + 0.00816736 Hexadecanoate (n-C16:0) [cytosol] + 0.0032651 Hexadecenoate (n-C16:1) [cytosol] + 0.319813 L-Isoleucine [cytosol] + 0.548692 L-Leucine [cytosol] + 0.00243284 lysophosphatidylcholine (homo sapiens) [cytosol] + 0.552717 L-Lysine [cytosol] + 0.0014338 monoacylglycerol 2 (homo sapiens) [cytosol] + 0.00488557 octadecanoate (n-C18:0) [cytosol] + 0.0276592 octadecenoate (n-C18:1) [cytosol] + 0.010483 phosphatidic acid (homo sapiens) [cytosol] + 0.00493977 phosphatidylinositol (homo sapiens) [cytosol] + 0.0225312 Phosphatidylcholine (homo sapiens) [cytosol] + 0.0179348 phosphatidylethanolamine (homo sapiens) [cytosol] + 0.170743 L-Phenylalanine [cytosol] + 0.00670512 phosphatidylserine (homo sapiens) [cytosol] + 0.385852 L-Serine [cytosol] + 0.0100603 sphingomyelin (homo sapiens) [cytosol] + 0.378004 L-Threonine [cytosol] + 0.0398475 L-Tryptophan [cytosol] + 0.150141 L-Tyrosine [cytosol] + 0.062362 UTP [cytosol] + 0.385554 L-Valine [cytosol] + 0.23785 L-Proline [mitochondrion] + 0.0287422 Cholesterol [endoplasmic reticulum] + 0.0245386 cholesterol ester [endoplasmic reticulum] → 35 ADP [cytosol] + 35 H+ [cytosol] + 35 Phosphate [cytosol]

15. RE3245C
   H2O + Octadecenoyl-CoA (n-C18:1CoA) → Coenzyme A + H+ + octadecenoate (n-C18:1)  (cytosol)

16. RE3347C
   Flavin adenine dinucleotide oxidized + H+ + Nicotinamide adenine dinucleotide - reduced → Flavin adenine dinucleotide reduced + Nicotinamide adenine dinucleotide  (cytosol)

17. THR3D
   Nicotinamide adenine dinucleotide + L-Threonine → H+ + Nicotinamide adenine dinucleotide - reduced + L-2-Amino-3-oxobutanoate  (cytosol)

18. FTHFDHm
   10-Formyltetrahydrofolate + H2O + Nicotinamide adenine dinucleotide phosphate → CO2 + H+ + Nicotinamide adenine dinucleotide phosphate - reduced + 5,6,7,8-Tetrahydrofolate  (mitochondrion)

19. DM_nadph[c]
   Nicotinamide adenine dinucleotide phosphate - reduced → H+ + Nicotinamide adenine dinucleotide phosphate  (cytosol)

20. DM_nadph[m]
   Nicotinamide adenine dinucleotide phosphate - reduced → H+ + Nicotinamide adenine dinucleotide phosphate  (mitochondrion)

21. DM_nadh_trans[m]
   Nicotinamide adenine dinucleotide - reduced + Nicotinamide adenine dinucleotide phosphate → Nicotinamide adenine dinucleotide + Nicotinamide adenine dinucleotide phosphate - reduced  (mitochondrion)